# Metabolic pathways - Brucella melitensis bv. 3 Ether (part 3 of 7)
KEGG pathway bmee01100
Organism: Brucella melitensis bv. 3 Ether (Prokaryotes > Bacteria > Alphaproteobacteria > Brucella)
Derived from the reference map by orthology, which does not show that the pathway is active here.

Lipoic acid biosynthesis, plants and bacteria, octanoyl-ACP => dihydrolipoyl-E2/H (module M00881, complete in this genome)
(2) [Lipoyl-carrier protein E2]-N6-octanoyl-L-lysine <=> Enzyme N6-(dihydrolipoyl)lysine. [Lipoyl-carrier protein E2]-N6-octanoyl-L-lysine + [Fe-S] cluster scaffold protein carrying a [4Fe-4S]2+ cluster + 2 S-Adenosyl-L-methionine + 2 Reduced [2Fe-2S] ferredoxin + 8 H+ <=> Enzyme N6-(dihydrolipoyl)lysine + [Fe-S] cluster scaffold protein + 2 Hydrogen sulfide + 4 Fe2+ + 2 L-Methionine + 2 5'-Deoxyadenosine + 2 Oxidized [2Fe-2S] ferredoxin (R12423, EC 2.8.1.8). Catalysed by lipoyl synthase: lipA (DK62_298).
(3) From the substrate of step 1: Octanoyl-[acp] <=> [Glycine cleavage system H]-N6-octanoyl-L-lysine. Octanoyl-[acp] + Glycine cleavage system H <=> [Glycine cleavage system H]-N6-octanoyl-L-lysine + Acyl-carrier protein (R12428, EC 2.3.1.181). Catalysed by lipoyl(octanoyl) transferase: lipB.
(4) [Glycine cleavage system H]-N6-octanoyl-L-lysine <=> Dihydrolipoylprotein. [Glycine cleavage system H]-N6-octanoyl-L-lysine + [Fe-S] cluster scaffold protein carrying a [4Fe-4S]2+ cluster + 2 S-Adenosyl-L-methionine + 2 Reduced [2Fe-2S] ferredoxin + 8 H+ <=> Dihydrolipoylprotein + [Fe-S] cluster scaffold protein + 2 Hydrogen sulfide + 4 Fe2+ + 2 L-Methionine + 2 5'-Deoxyadenosine + 2 Oxidized [2Fe-2S] ferredoxin (R12424, EC 2.8.1.8). Catalysed by lipoyl synthase: lipA.

Guanine ribonucleotide degradation, GMP => Urate (module M00959, complete in this genome)
(1) GMP <=> Guanosine. GMP + H2O <=> Guanosine + Orthophosphate (R01227, EC 3.1.3.5). Catalysed by 5'/3'-nucleotidase: surE.
(2) Guanosine <=> Guanine. Guanosine + Orthophosphate <=> Guanine + alpha-D-Ribose 1-phosphate (R02147, EC 2.4.2.1). Catalysed by purine-nucleoside/S-methyl-5'-thioadenosine phosphorylase / adenosine deaminase: DK62_2009.
(3) Guanine <=> Xanthine. Guanine + H2O <=> Xanthine + Ammonia (R01676, EC 3.5.4.3). Catalysed by guanine deaminase: guaD (DK62_1033).
(4) Xanthine <=> Urate. Reaction R02103 (xdhA, xdhB), as in step 7 of module M00958.

Serine biosynthesis, glycerate-3P => serine (module M00020, complete in this genome)
(1) 3-Phospho-D-glycerate <=> 3-Phosphonooxypyruvate. 3-Phospho-D-glycerate + NAD+ <=> 3-Phosphonooxypyruvate + NADH + H+ (R01513, EC 1.1.1.95). Catalysed by D-3-phosphoglycerate dehydrogenase / 2-oxoglutarate reductase: serA (DK62_1861), DK62_2971.
(2) 3-Phosphonooxypyruvate <=> O-Phospho-L-serine. O-Phospho-L-serine + 2-Oxoglutarate <=> 3-Phosphonooxypyruvate + L-Glutamate (R04173, EC 2.6.1.52). Catalysed by phosphoserine aminotransferase: DK62_1860.
(3) O-Phospho-L-serine <=> L-Serine. O-Phospho-L-serine + H2O <=> L-Serine + Orthophosphate (R00582, EC 3.1.3.3). Catalysed by phosphoserine phosphatase: serB (DK62_46).

Proline biosynthesis, glutamate => proline (module M00015, complete in this genome)
(1) L-Glutamate <=> L-Glutamyl 5-phosphate. ATP + L-Glutamate <=> ADP + L-Glutamyl 5-phosphate (R00239, EC 2.7.2.11). Catalysed by glutamate 5-kinase: proB (DK62_1724).
(2) L-Glutamyl 5-phosphate <=> L-Glutamate 5-semialdehyde. L-Glutamate 5-semialdehyde + Orthophosphate + NADP+ <=> L-Glutamyl 5-phosphate + NADPH + H+ (R03313, EC 1.2.1.41). Catalysed by glutamate-5-semialdehyde dehydrogenase: proA (DK62_1725).
(3) L-Glutamate 5-semialdehyde <=> (S)-1-Pyrroline-5-carboxylate. L-Glutamate 5-semialdehyde <=> (S)-1-Pyrroline-5-carboxylate + H2O (R03314). Non-enzymatic.
(4) (S)-1-Pyrroline-5-carboxylate <=> L-Proline. L-Proline + NADP+ <=> (S)-1-Pyrroline-5-carboxylate + NADPH + H+ (R01251, EC 1.5.1.2). Catalysed by pyrroline-5-carboxylate reductase: proC (DK62_2666).

Propanoyl-CoA metabolism, propanoyl-CoA => succinyl-CoA (module M00741, complete in this genome)
(1) Propanoyl-CoA <=> (S)-Methylmalonyl-CoA. ATP + Propanoyl-CoA + HCO3- <=> ADP + Orthophosphate + (S)-Methylmalonyl-CoA (R01859, EC 6.4.1.3). Catalysed by propionyl-CoA carboxylase alpha subunit: pccA (DK62_234); propionyl-CoA carboxylase beta subunit: pccB (DK62_235).
(2) (S)-Methylmalonyl-CoA <=> (R)-Methylmalonyl-CoA. (R)-Methylmalonyl-CoA <=> (S)-Methylmalonyl-CoA (R02765, EC 5.1.99.1). Catalysed by methylmalonyl-CoA/ethylmalonyl-CoA epimerase: mce (DK62_588).
(3) (R)-Methylmalonyl-CoA <=> Succinyl-CoA (R00833, EC 5.4.99.2). Catalysed by methylmalonyl-CoA mutase: DK62_233.

UDP-Glc biosynthesis, Glc => UDP-Glc (module M00549, complete in this genome)
(1) alpha-D-Glucose <=> alpha-D-Glucose 6-phosphate. ATP + alpha-D-Glucose <=> ADP + alpha-D-Glucose 6-phosphate (R01786, EC 2.7.1.2). Catalysed by glucokinase: glk (DK62_2408).
(2) alpha-D-Glucose 6-phosphate <=> D-Glucose 1-phosphate. D-Glucose 1-phosphate <=> alpha-D-Glucose 6-phosphate (R00959, EC 5.4.2.2). Catalysed by phosphoglucomutase: pgm (DK62_1347).
(3) D-Glucose 1-phosphate <=> UDP-glucose. UTP + D-Glucose 1-phosphate <=> Diphosphate + UDP-glucose (R00289, EC 2.7.7.9). Catalysed by UTP--glucose-1-phosphate uridylyltransferase: galU (DK62_2180).

Phosphatidylcholine (PC) biosynthesis, PE => PC (module M00091, complete in this genome)
(1) Phosphatidylethanolamine <=> Phosphatidyl-N-methylethanolamine. S-Adenosyl-L-methionine + Phosphatidylethanolamine <=> S-Adenosyl-L-homocysteine + Phosphatidyl-N-methylethanolamine (R02056, EC 2.1.1.17). Catalysed by phosphatidylethanolamine/phosphatidyl-N-methylethanolamine N-methyltransferase: DK62_1457.
(2) Phosphatidyl-N-methylethanolamine <=> Phosphatidyl-N-dimethylethanolamine. S-Adenosyl-L-methionine + Phosphatidyl-N-methylethanolamine <=> S-Adenosyl-L-homocysteine + Phosphatidyl-N-dimethylethanolamine (R03424, EC 2.1.1.71). Catalysed by phosphatidylethanolamine/phosphatidyl-N-methylethanolamine N-methyltransferase: DK62_1457.
(3) Phosphatidyl-N-dimethylethanolamine <=> Phosphatidylcholine. S-Adenosyl-L-methionine + Phosphatidyl-N-dimethylethanolamine <=> S-Adenosyl-L-homocysteine + Phosphatidylcholine (R01320, EC 2.1.1.71). Catalysed by phosphatidylethanolamine/phosphatidyl-N-methylethanolamine N-methyltransferase: DK62_1457.

Phosphatidylethanolamine (PE) biosynthesis, PA => PS => PE (module M00093, complete in this genome)
(1) Phosphatidate <=> CDP-diacylglycerol. CTP + Phosphatidate <=> Diphosphate + CDP-diacylglycerol (R01799, EC 2.7.7.41). Catalysed by phosphatidate cytidylyltransferase: DK62_266.
(2) CDP-diacylglycerol <=> Phosphatidylserine. CDP-diacylglycerol + L-Serine <=> CMP + Phosphatidylserine (R01800, EC 2.7.8.8). Catalysed by CDP-diacylglycerol---serine O-phosphatidyltransferase: pssA (DK62_954).
(3) Phosphatidylserine <=> Phosphatidylethanolamine. Phosphatidylserine <=> Phosphatidylethanolamine + CO2 (R02055, EC 4.1.1.65). Catalysed by phosphatidylserine decarboxylase: DK62_955.

Arginine biosynthesis, ornithine => arginine (module M00844, complete in this genome)
(1) Carbamoyl phosphate + L-Ornithine <=> L-Citrulline. Carbamoyl phosphate + L-Ornithine <=> Orthophosphate + L-Citrulline (R01398, EC 2.1.3.3). Catalysed by ornithine carbamoyltransferase: argF (DK62_1081).
(2) L-Citrulline + L-Aspartate <=> N-(L-Arginino)succinate. ATP + L-Citrulline + L-Aspartate <=> AMP + Diphosphate + N-(L-Arginino)succinate (R01954, EC 6.3.4.5). Catalysed by argininosuccinate synthase: argG (DK62_1331).
(3) N-(L-Arginino)succinate <=> L-Arginine + Fumarate. N-(L-Arginino)succinate <=> Fumarate + L-Arginine (R01086, EC 4.3.2.1). Catalysed by argininosuccinate lyase: argH (DK62_1600).

UDP-Xyl/L-Ara biosynthesis, UDP-Glc => UDP-Xyl => UDP-L-Ala (module M00997, complete in this genome)
(1) UDP-glucose <=> UDP-glucuronate. UDP-glucose + H2O + 2 NAD+ <=> UDP-glucuronate + 2 NADH + 2 H+ (R00286, EC 1.1.1.22). Catalysed by UDPglucose 6-dehydrogenase: DK62_2888.
(2) UDP-glucuronate <=> UDP-D-xylose. UDP-glucuronate <=> UDP-D-xylose + CO2 (R01384, EC 4.1.1.35). Catalysed by UDP-glucuronate decarboxylase: DK62_2892.
(3) UDP-D-xylose <=> UDP-L-arabinose. UDP-L-arabinose <=> UDP-D-xylose (R01473, EC 5.1.3.5). Catalysed by UDP-arabinose 4-epimerase: galE (DK62_2891).

Cysteine biosynthesis, serine => cysteine (module M00021, complete in this genome)
(1) L-Serine <=> O-Acetyl-L-serine. L-Serine + Acetyl-CoA <=> O-Acetyl-L-serine + CoA (R00586, EC 2.3.1.30). Catalysed by serine O-acetyltransferase: cysE (DK62_164).
(2) O-Acetyl-L-serine + Hydrogen sulfide <=> L-Cysteine. O-Acetyl-L-serine + Hydrogen sulfide <=> L-Cysteine + Acetate (R00897, EC 2.5.1.47). Catalysed by cysteine synthase: cysK (DK62_1613), DK62_371.

Polyamine biosynthesis, arginine => ornithine => putrescine (module M00134, complete in this genome)
(1) L-Arginine <=> L-Ornithine. L-Arginine + H2O <=> L-Ornithine + Urea (R00551, EC 3.5.3.1). Catalysed by arginase: rocF (DK62_2555).
(2) L-Ornithine <=> Putrescine. L-Ornithine <=> Putrescine + CO2 (R00670, EC 4.1.1.17). Catalysed by ornithine decarboxylase: DK62_2155.

Glutathione biosynthesis, glutamate => glutathione (module M00118, complete in this genome)
(1) L-Glutamate <=> gamma-L-Glutamyl-L-cysteine. ATP + L-Glutamate + L-Cysteine <=> ADP + Orthophosphate + gamma-L-Glutamyl-L-cysteine (R00894, EC 6.3.2.2). Catalysed by glutamate---cysteine ligase: DK62_2685.
(2) gamma-L-Glutamyl-L-cysteine <=> Glutathione. ATP + gamma-L-Glutamyl-L-cysteine + Glycine <=> ADP + Orthophosphate + Glutathione (R00497, EC 6.3.2.3). Catalysed by glutathione synthase: gshB (DK62_1453).

CAM (Crassulacean acid metabolism), light (module M00169, complete in this genome)
(1) (S)-Malate <=> Pyruvate + CO2. (S)-Malate + NADP+ <=> Pyruvate + CO2 + NADPH + H+ (R00216, EC 1.1.1.40). Catalysed by malate dehydrogenase (oxaloacetate-decarboxylating)(NADP+): DK62_1265, DK62_1266, dme (DK62_406).
(2) Pyruvate <=> Phosphoenolpyruvate. ATP + Pyruvate + Orthophosphate <=> AMP + Phosphoenolpyruvate + Diphosphate (R00206, EC 2.7.9.1). Catalysed by pyruvate, orthophosphate dikinase: ppdK (DK62_902).

Proline degradation, proline => glutamate (module M00970, complete in this genome)
(1) L-Proline <=> (S)-1-Pyrroline-5-carboxylate. L-Proline + Quinone <=> (S)-1-Pyrroline-5-carboxylate + Hydroquinone (R01253, EC 1.5.5.2). Catalysed by RHH-type transcriptional regulator, proline utilization regulon repressor / proline dehydrogenase / delta 1-pyrroline-5-carboxylate dehydrogenase: DK62_2719.
(2) (S)-1-Pyrroline-5-carboxylate <=> L-Glutamate 5-semialdehyde. L-Glutamate 5-semialdehyde <=> (S)-1-Pyrroline-5-carboxylate + H2O (R03314). Non-enzymatic.
(3) L-Glutamate 5-semialdehyde <=> L-Glutamate. L-Glutamate 5-semialdehyde + NADP+ + H2O <=> L-Glutamate + NADPH + H+ (R13148, EC 1.2.1.88). Catalysed by RHH-type transcriptional regulator, proline utilization regulon repressor / proline dehydrogenase / delta 1-pyrroline-5-carboxylate dehydrogenase: DK62_2719.

beta-Oxidation (module M00087, partly present)
(1) Palmitoyl-CoA <=> trans-Hexadec-2-enoyl-CoA. Palmitoyl-CoA + FAD <=> trans-Hexadec-2-enoyl-CoA + FADH2 (R01279, EC 1.3.8.7). Catalysed by acyl-CoA dehydrogenase: DK62_2649.
(2) trans-Hexadec-2-enoyl-CoA <=> (S)-3-Hydroxyhexadecanoyl-CoA. (S)-3-Hydroxyhexadecanoyl-CoA <=> trans-Hexadec-2-enoyl-CoA + H2O (R04738, EC 4.2.1.17). Catalysed by enoyl-CoA hydratase: DK62_1403, DK62_2370, DK62_3173; 3-hydroxyacyl-CoA dehydrogenase / enoyl-CoA hydratase / 3-hydroxybutyryl-CoA epimerase: DK62_2654.
(3) (S)-3-Hydroxyhexadecanoyl-CoA <=> 3-Oxopalmitoyl-CoA. (S)-3-Hydroxyhexadecanoyl-CoA + NAD+ <=> 3-Oxopalmitoyl-CoA + NADH + H+ (R04737, EC 1.1.1.35). Catalysed by 3-hydroxyacyl-CoA dehydrogenase / enoyl-CoA hydratase / 3-hydroxybutyryl-CoA epimerase: DK62_2654.
(4) 3-Oxopalmitoyl-CoA <=> Tetradecanoyl-CoA + Acetyl-CoA. Reaction R03991. No gene is listed for this step.
(5) Tetradecanoyl-CoA <=> trans-Tetradec-2-enoyl-CoA. Tetradecanoyl-CoA + FAD <=> trans-Tetradec-2-enoyl-CoA + FADH2 (R03990, EC 1.3.8.7). Catalysed by acyl-CoA dehydrogenase: DK62_2649.
(6) trans-Tetradec-2-enoyl-CoA <=> (S)-3-Hydroxytetradecanoyl-CoA. (S)-3-Hydroxytetradecanoyl-CoA <=> trans-Tetradec-2-enoyl-CoA + H2O (R04740, EC 4.2.1.17). Catalysed by enoyl-CoA hydratase: DK62_1403, DK62_2370, DK62_3173; 3-hydroxyacyl-CoA dehydrogenase / enoyl-CoA hydratase / 3-hydroxybutyryl-CoA epimerase: DK62_2654.
(7) (S)-3-Hydroxytetradecanoyl-CoA <=> 3-Oxotetradecanoyl-CoA. (S)-3-Hydroxytetradecanoyl-CoA + NAD+ <=> 3-Oxotetradecanoyl-CoA + NADH (R04739, EC 1.1.1.35). Catalysed by 3-hydroxyacyl-CoA dehydrogenase / enoyl-CoA hydratase / 3-hydroxybutyryl-CoA epimerase: DK62_2654.
(8) 3-Oxotetradecanoyl-CoA <=> Lauroyl-CoA + Acetyl-CoA. Reaction R03858. No gene is listed for this step.
(9) Lauroyl-CoA <=> 2-trans-Dodecenoyl-CoA. Lauroyl-CoA + FAD <=> 2-trans-Dodecenoyl-CoA + FADH2 (R03857, EC 1.3.8.7). Catalysed by acyl-CoA dehydrogenase: DK62_2649.
(10) 2-trans-Dodecenoyl-CoA <=> (S)-3-Hydroxydodecanoyl-CoA. (S)-3-Hydroxydodecanoyl-CoA <=> 2-trans-Dodecenoyl-CoA + H2O (R04170, EC 4.2.1.17). Catalysed by enoyl-CoA hydratase: DK62_1403, DK62_2370, DK62_3173; 3-hydroxyacyl-CoA dehydrogenase / enoyl-CoA hydratase / 3-hydroxybutyryl-CoA epimerase: DK62_2654.
(11) (S)-3-Hydroxydodecanoyl-CoA <=> 3-Oxododecanoyl-CoA. (S)-3-Hydroxydodecanoyl-CoA + NAD+ <=> 3-Oxododecanoyl-CoA + NADH + H+ (R04741, EC 1.1.1.35). Catalysed by 3-hydroxyacyl-CoA dehydrogenase / enoyl-CoA hydratase / 3-hydroxybutyryl-CoA epimerase: DK62_2654.
(12) 3-Oxododecanoyl-CoA <=> Decanoyl-CoA + Acetyl-CoA. Reaction R04742. No gene is listed for this step.
(13) Decanoyl-CoA <=> trans-Dec-2-enoyl-CoA. Decanoyl-CoA + FAD <=> trans-Dec-2-enoyl-CoA + FADH2 (R04754, EC 1.3.8.7). Catalysed by acyl-CoA dehydrogenase: DK62_2649.
(14) trans-Dec-2-enoyl-CoA <=> (S)-Hydroxydecanoyl-CoA. (S)-Hydroxydecanoyl-CoA <=> trans-Dec-2-enoyl-CoA + H2O (R04744, EC 4.2.1.17). Catalysed by enoyl-CoA hydratase: DK62_1403, DK62_2370, DK62_3173; 3-hydroxyacyl-CoA dehydrogenase / enoyl-CoA hydratase / 3-hydroxybutyryl-CoA epimerase: DK62_2654.
(15) (S)-Hydroxydecanoyl-CoA <=> 3-Oxodecanoyl-CoA. Reaction R04743. No gene is listed for this step.
(16) 3-Oxodecanoyl-CoA <=> Octanoyl-CoA + Acetyl-CoA. Reaction R03778. No gene is listed for this step.
(17) Octanoyl-CoA <=> trans-Oct-2-enoyl-CoA. Octanoyl-CoA + FAD <=> trans-Oct-2-enoyl-CoA + FADH2 (R03777, EC 1.3.8.7). Catalysed by acyl-CoA dehydrogenase: DK62_2649.
(18) trans-Oct-2-enoyl-CoA <=> (S)-3-Hydroxyoctanoyl-CoA. (S)-3-Hydroxyoctanoyl-CoA <=> trans-Oct-2-enoyl-CoA + H2O (R04746, EC 4.2.1.17). Catalysed by enoyl-CoA hydratase: DK62_1403, DK62_2370, DK62_3173; 3-hydroxyacyl-CoA dehydrogenase / enoyl-CoA hydratase / 3-hydroxybutyryl-CoA epimerase: DK62_2654.
(19) (S)-3-Hydroxyoctanoyl-CoA <=> 3-Oxooctanoyl-CoA. (S)-3-Hydroxyoctanoyl-CoA + NAD+ <=> 3-Oxooctanoyl-CoA + NADH + H+ (R04745, EC 1.1.1.35). Catalysed by 3-hydroxyacyl-CoA dehydrogenase / enoyl-CoA hydratase / 3-hydroxybutyryl-CoA epimerase: DK62_2654.
(20) 3-Oxooctanoyl-CoA <=> Hexanoyl-CoA + Acetyl-CoA. Reaction R04747. No gene is listed for this step.
(21) Hexanoyl-CoA <=> trans-Hex-2-enoyl-CoA. Hexanoyl-CoA + FAD <=> trans-Hex-2-enoyl-CoA + FADH2 (R04751, EC 1.3.8.1, 1.3.8.7). Catalysed by butyryl-CoA dehydrogenase: DK62_2978; acyl-CoA dehydrogenase: DK62_2649.
(22) trans-Hex-2-enoyl-CoA <=> (S)-Hydroxyhexanoyl-CoA. (S)-Hydroxyhexanoyl-CoA <=> trans-Hex-2-enoyl-CoA + H2O (R04749, EC 4.2.1.17). Catalysed by enoyl-CoA hydratase: DK62_1403, DK62_2370, DK62_3173; 3-hydroxyacyl-CoA dehydrogenase / enoyl-CoA hydratase / 3-hydroxybutyryl-CoA epimerase: DK62_2654.
(23) (S)-Hydroxyhexanoyl-CoA <=> 3-Oxohexanoyl-CoA. (S)-Hydroxyhexanoyl-CoA + NAD+ <=> 3-Oxohexanoyl-CoA + NADH + H+ (R04748, EC 1.1.1.35). Catalysed by 3-hydroxyacyl-CoA dehydrogenase / enoyl-CoA hydratase / 3-hydroxybutyryl-CoA epimerase: DK62_2654.
(24) 3-Oxohexanoyl-CoA <=> Butanoyl-CoA + Acetyl-CoA. Acetyl-CoA + Butanoyl-CoA <=> CoA + 3-Oxohexanoyl-CoA (R01177, EC 2.3.1.9). Catalysed by acetyl-CoA C-acetyltransferase: phbA (DK62_1788), DK62_2653, DK62_2976.
(25) Butanoyl-CoA <=> Crotonoyl-CoA. Butanoyl-CoA + FAD <=> FADH2 + Crotonoyl-CoA (R01175, EC 1.3.8.1, 1.3.8.7). Catalysed by butyryl-CoA dehydrogenase: DK62_2978; acyl-CoA dehydrogenase: DK62_2649.
(26) Crotonoyl-CoA <=> (S)-3-Hydroxybutanoyl-CoA. (S)-3-Hydroxybutanoyl-CoA <=> Crotonoyl-CoA + H2O (R03026, EC 4.2.1.150, 4.2.1.17). Catalysed by enoyl-CoA hydratase: DK62_1403, DK62_2370, DK62_3173; short-chain-enoyl-CoA hydratase: DK62_1537; 3-hydroxyacyl-CoA dehydrogenase / enoyl-CoA hydratase / 3-hydroxybutyryl-CoA epimerase: DK62_2654.
(27) (S)-3-Hydroxybutanoyl-CoA <=> Acetoacetyl-CoA. (S)-3-Hydroxybutanoyl-CoA + NAD+ <=> Acetoacetyl-CoA + NADH + H+ (R01975, EC 1.1.1.35). Catalysed by 3-hydroxyacyl-CoA dehydrogenase / enoyl-CoA hydratase / 3-hydroxybutyryl-CoA epimerase: DK62_2654.
(28) Acetoacetyl-CoA <=> Acetyl-CoA. 2 Acetyl-CoA <=> CoA + Acetoacetyl-CoA (R00238, EC 2.3.1.9). Catalysed by acetyl-CoA C-acetyltransferase: phbA, DK62_2653, DK62_2976.

Reductive pentose phosphate cycle (Calvin cycle) (module M00165, partly present)
(1) CO2 + D-Ribulose 1,5-bisphosphate <=> 3-Phospho-D-glycerate. Reaction R00024. No gene is listed for this step.
(2) 3-Phospho-D-glycerate <=> 3-Phospho-D-glyceroyl phosphate. Reaction R01512 (DK62_1822), as in step 4 of module M00003.
(3) 3-Phospho-D-glyceroyl phosphate <=> D-Glyceraldehyde 3-phosphate. Reaction R01061 (gap), as in step 5 of module M00003.
(4) D-Glyceraldehyde 3-phosphate <=> Glycerone phosphate. Reaction R01015 (tpiA), as in step 6 of module M00003.
(5) D-Glyceraldehyde 3-phosphate + Glycerone phosphate <=> D-Fructose 1,6-bisphosphate. Reaction R01068 (fba), as in step 7 of module M00003.
(6) D-Fructose 1,6-bisphosphate <=> D-Fructose 6-phosphate. Reaction R00762 (DK62_2581, glpX), as in step 8 of module M00003.
(7) D-Fructose 6-phosphate + D-Glyceraldehyde 3-phosphate <=> D-Erythrose 4-phosphate + D-Xylulose 5-phosphate. Reaction R01067 (tkt), as in step 8 of module M00004.
(8) D-Erythrose 4-phosphate + Glycerone phosphate <=> Sedoheptulose 1,7-bisphosphate. Sedoheptulose 1,7-bisphosphate <=> Glycerone phosphate + D-Erythrose 4-phosphate (R01829, EC 4.1.2.13). Catalysed by fructose-bisphosphate aldolase, class II: fba.
(9) From the product of step 7: D-Erythrose 4-phosphate + D-Fructose 6-phosphate <=> Sedoheptulose 7-phosphate + D-Glyceraldehyde 3-phosphate. Reaction R08575 (fsa), as in step 7 of module M00004.
(10) From the product of step 8: Sedoheptulose 1,7-bisphosphate <=> Sedoheptulose 7-phosphate. Sedoheptulose 1,7-bisphosphate + H2O <=> Sedoheptulose 7-phosphate + Orthophosphate (R01845, EC 3.1.3.11, 3.1.3.37). Catalysed by fructose-1,6-bisphosphatase II / sedoheptulose-1,7-bisphosphatase: glpX.
(11) Sedoheptulose 7-phosphate + D-Glyceraldehyde 3-phosphate <=> D-Ribose 5-phosphate + D-Xylulose 5-phosphate. Reaction R01641 (tkt), as in step 6 of module M00004.
(12) D-Ribose 5-phosphate <=> D-Ribulose 5-phosphate. Reaction R01056 (rpiA), as in step 5 of module M00004.
(13) From the product of step 11: D-Xylulose 5-phosphate <=> D-Ribulose 5-phosphate. Reaction R01529 (rpe), as in step 4 of module M00004.
(14) D-Ribulose 5-phosphate <=> D-Ribulose 1,5-bisphosphate. Reaction R01523. No gene is listed for this step.

Cobalamin biosynthesis, anaerobic, uroporphyrinogen III => sirohydrochlorin => cobyrinate a,c-diamide (module M00924, partly present)
(1) Uroporphyrinogen III <=> Precorrin 2. 2 S-Adenosyl-L-methionine + Uroporphyrinogen III <=> 2 S-Adenosyl-L-homocysteine + Precorrin 2 (R03194, EC 2.1.1.107). Catalysed by uroporphyrin-III C-methyltransferase / precorrin-2 dehydrogenase / sirohydrochlorin ferrochelatase: cobA (DK62_1234); uroporphyrin-III C-methyltransferase: cobA (DK62_131).
(2) Precorrin 2 <=> Sirohydrochlorin. Precorrin 2 + NAD+ <=> Sirohydrochlorin + NADH + H+ (R03947, EC 1.3.1.76). Catalysed by uroporphyrin-III C-methyltransferase / precorrin-2 dehydrogenase / sirohydrochlorin ferrochelatase: cobA.
(3) Sirohydrochlorin <=> Cobalt-sirohydrochlorin. Reaction R05807. No gene is listed for this step.
(4) Cobalt-sirohydrochlorin <=> Cobalt-factor III. Cobalt-sirohydrochlorin + S-Adenosyl-L-methionine <=> Cobalt-factor III + S-Adenosyl-L-homocysteine (R05808, EC 2.1.1.151). Catalysed by precorrin-2/cobalt-factor-2 C20-methyltransferase: cobI (DK62_140).
(5) Cobalt-factor III <=> Cobalt-precorrin 4. S-Adenosyl-L-methionine + Cobalt-factor III + Reduced acceptor <=> S-Adenosyl-L-homocysteine + Cobalt-precorrin 4 + Acceptor (R11580, EC 2.1.1.272). Catalysed by precorrin-3B C17-methyltransferase / cobalt-factor III methyltransferase: DK62_126; cobalt-precorrin 5A hydrolase / cobalt-factor III methyltransferase / precorrin-3B C17-methyltransferase: cobJ (DK62_139).
(6) Cobalt-precorrin 4 <=> Cobalt-precorrin 5A. Cobalt-precorrin 4 + S-Adenosyl-L-methionine <=> Cobalt-precorrin 5A + S-Adenosyl-L-homocysteine (R05810, EC 2.1.1.271). Catalysed by precorrin-4/cobalt-precorrin-4 C11-methyltransferase: cobM (DK62_128).
(7) Cobalt-precorrin 5A <=> Cobalt-precorrin 5B. Cobalt-precorrin 5A + H2O <=> Cobalt-precorrin 5B + Acetaldehyde (R07772, EC 3.7.1.12). Catalysed by cobalt-precorrin 5A hydrolase / cobalt-factor III methyltransferase / precorrin-3B C17-methyltransferase: cobJ.
(8) Cobalt-precorrin 5B <=> Cobalt-precorrin 6. Cobalt-precorrin 5B + S-Adenosyl-L-methionine <=> Cobalt-precorrin 6 + S-Adenosyl-L-homocysteine (R07773, EC 2.1.1.195). Catalysed by cobalt-precorrin-5B (C1)-methyltransferase: DK62_129.
(9) Cobalt-precorrin 6 <=> Cobalt-dihydro-precorrin 6. Cobalt-precorrin 6 + NADH + H+ <=> Cobalt-dihydro-precorrin 6 + NAD+ (R05812, EC 1.3.1.106). Catalysed by precorrin-6A/cobalt-precorrin-6A reductase: DK62_127.
(10) Cobalt-dihydro-precorrin 6 <=> Cobalt-precorrin 7. Cobalt-dihydro-precorrin 6 + S-Adenosyl-L-methionine <=> Cobalt-precorrin 7 + S-Adenosyl-L-homocysteine + CO2 (R07774, EC 2.1.1.196). Catalysed by precorrin-6B C5,15-methyltransferase / cobalt-precorrin-6B C5,C15-methyltransferase: cbiT (DK62_143).
(11) Cobalt-precorrin 7 <=> Cobalt-precorrin 8. Cobalt-precorrin 7 + S-Adenosyl-L-methionine <=> Cobalt-precorrin 8 + S-Adenosyl-L-homocysteine (R07775, EC 2.1.1.289). Catalysed by precorrin-6B C5,15-methyltransferase / cobalt-precorrin-6B C5,C15-methyltransferase: cbiT.
(12) Cobalt-precorrin 8 <=> Cobyrinate (R05814, EC 5.4.99.60). Catalysed by precorrin-8X/cobalt-precorrin-8 methylmutase: DK62_141.
(13) Cobyrinate <=> Cob(II)yrinate a,c diamide. Cobyrinate + 2 L-Glutamine + 2 ATP + 2 H2O <=> Cob(II)yrinate a,c diamide + 2 L-Glutamate + 2 ADP + 2 Orthophosphate (R05815, EC 6.3.5.11). Catalysed by cobyrinic acid a,c-diamide synthase: cobB (DK62_132).

Heme biosynthesis, plants and bacteria, glutamate => heme (module M00121, partly present)
(1) L-Glutamate <=> L-Glutamyl-tRNA(Glu). tRNA(Glu) + L-Glutamate + ATP <=> L-Glutamyl-tRNA(Glu) + Diphosphate + AMP (R05578, EC 6.1.1.17). Catalysed by glutamyl-tRNA synthetase: gltX (DK62_275), gltX (DK62_407).
(2) L-Glutamyl-tRNA(Glu) <=> (S)-4-Amino-5-oxopentanoate. Reaction R04109. No gene is listed for this step.
(3) (S)-4-Amino-5-oxopentanoate <=> 5-Aminolevulinate. 5-Aminolevulinate <=> (S)-4-Amino-5-oxopentanoate (R02272, EC 5.4.3.8). Catalysed by glutamate-1-semialdehyde 2,1-aminomutase: DK62_2348, DK62_2992.
(4) 5-Aminolevulinate <=> Porphobilinogen. 2 5-Aminolevulinate <=> Porphobilinogen + 2 H2O (R00036, EC 4.2.1.24). Catalysed by porphobilinogen synthase: hemB (DK62_648).
(5) Porphobilinogen <=> Hydroxymethylbilane. 4 Porphobilinogen + H2O <=> Hydroxymethylbilane + 4 Ammonia (R00084, EC 2.5.1.61). Catalysed by hydroxymethylbilane synthase: hemC (DK62_1684).
(6) Hydroxymethylbilane <=> Uroporphyrinogen III. Hydroxymethylbilane <=> Uroporphyrinogen III + H2O (R03165, EC 4.2.1.75). Catalysed by uroporphyrinogen-III synthase: DK62_1685.
(7) Uroporphyrinogen III <=> Coproporphyrinogen III. Uroporphyrinogen III <=> Coproporphyrinogen III + 4 CO2 (R03197, EC 4.1.1.37). Catalysed by uroporphyrinogen decarboxylase: hemE (DK62_1515).
(8) Coproporphyrinogen III <=> Protoporphyrinogen IX. Coproporphyrinogen III + Oxygen <=> Protoporphyrinogen IX + 2 CO2 + 2 H2O (R03220, EC 1.3.3.3). Catalysed by coproporphyrinogen III oxidase: DK62_1988. Alternatively: Coproporphyrinogen III + 2 S-Adenosyl-L-methionine <=> Protoporphyrinogen IX + 2 CO2 + 2 L-Methionine + 2 5'-Deoxyadenosine (R06895, EC 1.3.98.3). Catalysed by oxygen-independent coproporphyrinogen III oxidase: hemN (DK62_2250), hemN (DK62_749).
(9) Protoporphyrinogen IX <=> Protoporphyrin. Protoporphyrinogen IX + 3 Acceptor <=> Protoporphyrin + 3 Reduced acceptor (R12605, EC 1.3.99.-). Catalysed by protoporphyrinogen IX oxidase: DK62_1516.
(10) Protoporphyrin <=> Heme. Protoporphyrin + Fe2+ <=> Heme + 2 H+ (R00310, EC 4.98.1.1). Catalysed by protoporphyrin/coproporphyrin ferrochelatase: hemH (DK62_2175).

Cobalamin biosynthesis, aerobic, uroporphyrinogen III => precorrin 2 => cobyrinate a,c-diamide (module M00925, partly present)
(1) Uroporphyrinogen III <=> Precorrin 2. Reaction R03194 (cobA), as in step 1 of module M00924.
(2) Precorrin 2 <=> Precorrin 3A. S-Adenosyl-L-methionine + Precorrin 2 <=> S-Adenosyl-L-homocysteine + Precorrin 3A + H+ (R03948, EC 2.1.1.130). Catalysed by precorrin-2/cobalt-factor-2 C20-methyltransferase: cobI.
(3) Precorrin 3A <=> Precorrin 3B. Precorrin 3A + Oxygen + NADH + H+ <=> Precorrin 3B + NAD+ + H2O (R05217, EC 1.14.13.83). Catalysed by precorrin-3B synthase: cobG (DK62_142).
(4) Precorrin 3B <=> Precorrin 4. S-Adenosyl-L-methionine + Precorrin 3B <=> S-Adenosyl-L-homocysteine + Precorrin 4 (R05180, EC 2.1.1.131). Catalysed by precorrin-3B C17-methyltransferase / cobalt-factor III methyltransferase: DK62_126; cobalt-precorrin 5A hydrolase / cobalt-factor III methyltransferase / precorrin-3B C17-methyltransferase: cobJ.
(5) Precorrin 4 <=> Precorrin 5. S-Adenosyl-L-methionine + Precorrin 4 <=> S-Adenosyl-L-homocysteine + Precorrin 5 (R05181, EC 2.1.1.133). Catalysed by precorrin-4/cobalt-precorrin-4 C11-methyltransferase: cobM.
(6) Precorrin 5 <=> Precorrin 6X. Reaction R05219. No gene is listed for this step.
(7) Precorrin 6X <=> Precorrin 6Y. Precorrin 6Y + NADP+ <=> Precorrin 6X + NADPH + H+ (R05150, EC 1.3.1.54). Catalysed by precorrin-6A/cobalt-precorrin-6A reductase: DK62_127.
(8) Precorrin 6Y <=> Precorrin 8X. 2 S-Adenosyl-L-methionine + Precorrin 6Y <=> 2 S-Adenosyl-L-homocysteine + Precorrin 8X + CO2 (R05149, EC 2.1.1.132). Catalysed by precorrin-6B C5,15-methyltransferase / cobalt-precorrin-6B C5,C15-methyltransferase: cbiT.
(9) Precorrin 8X <=> Hydrogenobyrinate (R05177, EC 5.4.99.61). Catalysed by precorrin-8X/cobalt-precorrin-8 methylmutase: DK62_141.
(10) Hydrogenobyrinate <=> Hydrogenobyrinate a,c diamide. Hydrogenobyrinate + 2 L-Glutamine + 2 ATP + 2 H2O <=> Hydrogenobyrinate a,c diamide + 2 Orthophosphate + 2 L-Glutamate + 2 ADP (R05224, EC 6.3.5.9). Catalysed by cobyrinic acid a,c-diamide synthase: cobB.
(11) Hydrogenobyrinate a,c diamide <=> Cob(II)yrinate a,c diamide. Hydrogenobyrinate a,c diamide + Cobalt ion + ATP + H2O <=> Cob(II)yrinate a,c diamide + Orthophosphate + ADP + H+ (R05227, EC 6.6.1.2). Catalysed by cobaltochelatase CobN: cobN (DK62_121); cobaltochelatase CobS: cobS (DK62_1562); cobaltochelatase CobT: cobT (DK62_1563).

KDO2-lipid A biosynthesis, Raetz pathway, LpxL-LpxM type (module M00060, partly present)
(1) UDP-N-acetyl-alpha-D-glucosamine <=> UDP-3-O-(3-hydroxytetradecanoyl)-N-acetylglucosamine. (3R)-3-Hydroxytetradecanoyl-[acyl-carrier protein] + UDP-N-acetyl-alpha-D-glucosamine <=> Acyl-carrier protein + UDP-3-O-(3-hydroxytetradecanoyl)-N-acetylglucosamine (R04567, EC 2.3.1.129). Catalysed by UDP-N-acetylglucosamine acyltransferase: lpxA (DK62_271).
(2) UDP-3-O-(3-hydroxytetradecanoyl)-N-acetylglucosamine <=> UDP-3-O-(3-hydroxytetradecanoyl)-D-glucosamine. UDP-3-O-(3-hydroxytetradecanoyl)-N-acetylglucosamine + H2O <=> UDP-3-O-(3-hydroxytetradecanoyl)-D-glucosamine + Acetate (R04587, EC 3.5.1.108). Catalysed by UDP-3-O-[3-hydroxymyristoyl] N-acetylglucosamine deacetylase: lpxC (DK62_16).
(3) UDP-3-O-(3-hydroxytetradecanoyl)-D-glucosamine <=> UDP-2,3-bis(3-hydroxytetradecanoyl)glucosamine. UDP-3-O-(3-hydroxytetradecanoyl)-D-glucosamine + (3R)-3-Hydroxytetradecanoyl-[acyl-carrier protein] <=> UDP-2,3-bis(3-hydroxytetradecanoyl)glucosamine + Acyl-carrier protein (R04550, EC 2.3.1.191). Catalysed by UDP-3-O-[3-hydroxymyristoyl] glucosamine N-acyltransferase: lpxD (DK62_269).
(4) UDP-2,3-bis(3-hydroxytetradecanoyl)glucosamine <=> Lipid X. UDP-2,3-bis(3-hydroxytetradecanoyl)glucosamine + H2O <=> UMP + Lipid X (R04549, EC 3.6.1.54). Catalysed by UDP-2,3-diacylglucosamine hydrolase: DK62_272.
(5) UDP-2,3-bis(3-hydroxytetradecanoyl)glucosamine + Lipid X <=> Lipid A disaccharide. UDP-2,3-bis(3-hydroxytetradecanoyl)glucosamine + Lipid X <=> UDP + Lipid A disaccharide (R04606, EC 2.4.1.182). Catalysed by lipid-A-disaccharide synthase: lpxB (DK62_273).
(6) Lipid A disaccharide <=> 2,3,2'3'-Tetrakis(3-hydroxytetradecanoyl)-D-glucosaminyl-1,6-beta-D-glucosamine 1,4'-bisphosphate. ATP + Lipid A disaccharide <=> ADP + 2,3,2'3'-Tetrakis(3-hydroxytetradecanoyl)-D-glucosaminyl-1,6-beta-D-glucosamine 1,4'-bisphosphate (R04657, EC 2.7.1.130). Catalysed by tetraacyldisaccharide 4'-kinase: lpxK (DK62_3180).
(7) 2,3,2'3'-Tetrakis(3-hydroxytetradecanoyl)-D-glucosaminyl-1,6-beta-D-glucosamine 1,4'-bisphosphate <=> 3-Deoxy-D-manno-octulosonyl-lipid IV(A). 2,3,2'3'-Tetrakis(3-hydroxytetradecanoyl)-D-glucosaminyl-1,6-beta-D-glucosamine 1,4'-bisphosphate + CMP-3-deoxy-D-manno-octulosonate <=> 3-Deoxy-D-manno-octulosonyl-lipid IV(A) + CMP (R04658, EC 2.4.99.12). Catalysed by 3-deoxy-D-manno-octulosonic-acid transferase: DK62_3181.
(8) 3-Deoxy-D-manno-octulosonyl-lipid IV(A) <=> KDO2-lipid IVA. 3-Deoxy-D-manno-octulosonyl-lipid IV(A) + CMP-3-deoxy-D-manno-octulosonate <=> KDO2-lipid IVA + CMP (R05074, EC 2.4.99.13). Catalysed by 3-deoxy-D-manno-octulosonic-acid transferase: DK62_3181.
(9) KDO2-lipid IVA <=> Lauroyl-KDO2-lipid IV(A). Dodecanoyl-[acyl-carrier protein] + KDO2-lipid IVA <=> Lauroyl-KDO2-lipid IV(A) + Acyl-carrier protein (R05146, EC 2.3.1.241). Catalysed by Kdo2-lipid IVA lauroyltransferase/acyltransferase: DK62_560.
(10) Lauroyl-KDO2-lipid IV(A) <=> KDO2-lipid A. Reaction R05075. No gene is listed for this step.

Cobalamin biosynthesis, cobyrinate a,c-diamide => cobalamin (module M00122, partly present)
(1) Cob(II)yrinate a,c diamide <=> Adenosyl cobyrinate a,c diamide. 2 ATP + 2 Cob(II)yrinate a,c diamide + [Reduced NADPH---hemoprotein reductase] <=> 2 Triphosphate + 2 Adenosyl cobyrinate a,c diamide + [Oxidized NADPH---hemoprotein reductase] (R12184, EC 2.5.1.17). Catalysed by cob(I)alamin adenosyltransferase: DK62_1606; cob(I)alamin adenosyltransferase: cobO (DK62_122).
(2) Adenosyl cobyrinate a,c diamide <=> Adenosyl cobyrinate hexaamide. Adenosyl cobyrinate a,c diamide + 4 L-Glutamine + 4 ATP + 4 H2O <=> Adenosyl cobyrinate hexaamide + 4 L-Glutamate + 4 Orthophosphate + 4 ADP (R05225, EC 6.3.5.10). Catalysed by adenosylcobyric acid synthase: cobQ (DK62_116).
(3) Adenosyl cobyrinate hexaamide <=> Adenosyl cobinamide. ATP + Adenosyl cobyrinate hexaamide + (R)-1-Aminopropan-2-ol <=> ADP + Orthophosphate + Adenosyl cobinamide (R07302, EC 6.3.1.10). Catalysed by cobalamin biosynthesis protein CobC: DK62_133; adenosylcobinamide-phosphate synthase: cobD (DK62_135).
(4) Adenosyl cobinamide <=> Adenosyl cobinamide phosphate. Adenosyl cobinamide + ATP <=> Adenosyl cobinamide phosphate + ADP (R05221, EC 2.7.1.156). Catalysed by adenosylcobinamide kinase / adenosylcobinamide-phosphate guanylyltransferase: cobP (DK62_119). Alternatively: Adenosyl cobinamide + GTP <=> Adenosyl cobinamide phosphate + GDP (R06558, EC 2.7.1.156). Catalysed by adenosylcobinamide kinase / adenosylcobinamide-phosphate guanylyltransferase: cobP.
- Alternative to steps 3-4: Adenosyl cobyrinate hexaamide <=> Adenosyl cobinamide phosphate. Adenosyl cobyrinate hexaamide + D-1-Aminopropan-2-ol O-phosphate + ATP <=> Adenosyl cobinamide phosphate + ADP + Orthophosphate (R06529, EC 6.3.1.10). Catalysed by cobalamin biosynthesis protein CobC: DK62_133; adenosylcobinamide-phosphate synthase: cobD.
(5) Adenosyl cobinamide phosphate <=> Adenosine-GDP-cobinamide. Adenosyl cobinamide phosphate + GTP <=> Adenosine-GDP-cobinamide + Diphosphate (R05222, EC 2.7.7.62). Catalysed by adenosylcobinamide kinase / adenosylcobinamide-phosphate guanylyltransferase: cobP.
(6) New starting compound: Dimethylbenzimidazole <=> N1-(5-Phospho-alpha-D-ribosyl)-5,6-dimethylbenzimidazole. Nicotinate D-ribonucleotide + Dimethylbenzimidazole <=> Nicotinate + N1-(5-Phospho-alpha-D-ribosyl)-5,6-dimethylbenzimidazole + H+ (R04148, EC 2.4.2.21). Catalysed by nicotinate-nucleotide--dimethylbenzimidazole phosphoribosyltransferase: cobT (DK62_545).
(7) N1-(5-Phospho-alpha-D-ribosyl)-5,6-dimethylbenzimidazole <=> alpha-Ribazole. Reaction R04594. No gene is listed for this step.
(8) Adenosine-GDP-cobinamide + alpha-Ribazole <=> Cobamide coenzyme. Cobamide coenzyme + GMP <=> Adenosine-GDP-cobinamide + alpha-Ribazole (R05223, EC 2.7.8.26). Catalysed by adenosylcobinamide-GDP ribazoletransferase: cobS (DK62_546).

Riboflavin biosynthesis, plants and bacteria, GTP => riboflavin/FMN/FAD (module M00125, partly present)
(1) GTP <=> 2,5-Diamino-6-(5-phospho-D-ribosylamino)pyrimidin-4(3H)-one. GTP + 4 H2O <=> Formate + 2,5-Diamino-6-(5-phospho-D-ribosylamino)pyrimidin-4(3H)-one + 2 Orthophosphate (R00425, EC 3.5.4.25). Catalysed by 3,4-dihydroxy 2-butanone 4-phosphate synthase / GTP cyclohydrolase II: ribB (DK62_969).
